One subsystem of filtered-Reactions.tbl (DriesClose/Validation-PaRMMoSaHN), a genome-scale metabolic model of an organism or community that the file does not name: 5 reactions and 6 genes.

- NADP + Ethanol <-> H+ + NADPH + Acetaldehyde in the cytosol. Ethanol:NADP+ oxidoreductase (EC 1.1.1.2), encoded by MAHDIM_12250. KEGG R00746; MetaNetX MNXR95726.
- NADP + Glycerol <-> H+ + NADPH + D-Glyceraldehyde in the cytosol. Glycerol:NADP+ oxidoreductase (EC 1.1.1.21, 1.1.1.139), encoded by MAHDIM_01965 or MAHDIM_02315 or MAHDIM_07010 or MAHDIM_10890 or MAHDIM_12250. KEGG R01041; MetaNetX MNXR95711.
- D-Xylonate -> H2O + 2-Dehydro-3-deoxy-D-xylonate in the cytosol. D-Xylonate hydro-lyase (EC 4.2.1.82), encoded by MAHDIM_06890. KEGG R02429; MetaNetX MNXR107501.
- NADP + Tryptophol <-> H+ + NADPH + Indoleacetaldehyde in the cytosol. indole-3-ethanol:NADP+ oxidoreductase (EC 1.1.1.2), encoded by MAHDIM_12250. KEGG R02680; MetaNetX MNXR107662.
- NADP + 6-Hydroxyhexanoate <-> H+ + NADPH + 6-Oxohexanoate in the cytosol. 6-Hydroxyhexanoate:NADP+ oxidoreductase (EC 1.1.1.2), encoded by MAHDIM_12250. KEGG R05231; MetaNetX MNXR109407.

Genes: MAHDIM_12250, MAHDIM_01965, MAHDIM_02315, MAHDIM_07010, MAHDIM_10890, MAHDIM_06890

Subsystem: ethylene glycol biosynthesis (engineered)